Gut microbiome atlas model msp_0437c: Cysteine and methionine metabolism
Organism: Actinomyces oris (metagenomic species pangenome msp_0437c)
26 reactions.
The model file names no subsystems; reactions are grouped by the subsystem or pathway that their identifiers have in BiGG, VMH, KEGG or MetaCyc, so a group may be only a fragment of its pathway.

- Acetyl-CoA + L-Serine → CoA + O-Acetyl-L-serine in the cytosol. serine O-acetyltransferase (EC 2.3.1.30), no gene assigned.
- H2S + O-Acetyl-L-serine → Acetate + H+ + L-Cysteine in the cytosol. O3-Acetyl-L-serine acetate-lyase (adding hydrogen sulfide) (EC 2.5.1.47, 2.5.1.65, 4.2.99.8), no gene assigned.
- L-Cysteine + O-Acetyl-L-homoserine ⇌ Acetate + Cystathionine in the cytosol. O-Acetyl-L-homoserine succinate-lyase (adding cysteine) (EC 2.5.1.49, 4.2.99.9), no gene assigned.
- H2O + L-Cysteine → NH3 + Pyruvate + H2S in the cytosol. L-Cysteine L-homocysteine-lyase (deaminating) (EC 4.1.99.1, 4.4.1.1, 4.4.1.8), no gene assigned.
- H2O + L-Cystine ⇌ NH3 + Pyruvate + Thiocysteine in the cytosol. L-Cystine Lysteine-lyase (deaminating) (EC 4.4.1.1, 4.4.1.8), no gene assigned.
- H2S + O-Acetyl-L-homoserine → Acetate + H+ + Homocysteine in the cytosol. O-Acetyl-L-homoserine acetate-lyase (adding methanethiol) (EC 2.5.1.49, 4.2.99.8, 4.2.99.10), no gene assigned.
- S-Adenosyl-L-methionine + Homocysteine → S-Adenosyl-homocysteine + L-Methionine + H+ in the cytosol. S-Adenosyl-L-methionine:L-homocysteine S-methyltransferase (EC 2.1.1.10), no gene assigned.
- H2O + S-Adenosyl-homocysteine ⇌ Adenine + S-Ribosylhomocysteine in the cytosol. S-Adenosyl-L-homocysteine homocysteinylribohydrolase (EC 3.2.2.9), no gene assigned.
- H2O + 5-Methylthioadenosine ⇌ Adenine + 5-Methylthio-D-ribose in the cytosol. Methylthioadenosine methylthioribohydrolase (EC 3.2.2.16, 3.2.2.9), no gene assigned.
- H2O + ATP + L-Methionine ⇌ Phosphate + PPi + S-Adenosyl-L-methionine in the cytosol. ATP:L-methione S-adenosyltransferase (EC 2.5.1.6), no gene assigned.
- S-Adenosyl-L-methionine + H+ → CO2 + S-Adenosylmethioninamine in the cytosol. S-Adenosyl-L-methionine carboxy-lyase (EC 4.1.1.50), no gene assigned.
- Putrescine + S-Adenosylmethioninamine → H+ + 5-Methylthioadenosine + Spermidine in the cytosol. S-Adenosylmethioninamine:putrescine 3-aminopropyltransferase (EC 2.5.1.16), no gene assigned.
- Spermidine + S-Adenosylmethioninamine → H+ + 5-Methylthioadenosine + Spermine in the cytosol. S-Adenosylmethioninamine:putrescine 3-aminopropyltransferase (EC 2.5.1.16, 2.5.1.22), no gene assigned.
- S-Adenosyl-L-methionine + DNA cytosine → S-Adenosyl-homocysteine + H+ + DNA 5-methylcytosine in the cytosol. S-Adenosyl-L-methionine:DNA (cytosine-5-)-methyltransferase (EC 2.1.1.37), no gene assigned.
- 5-Methyltetrahydrofolate + Homocysteine → L-Methionine + Tetrahydrofolate in the cytosol. 5-Methyltetrahydrofolate:L-homocysteine S-methyltransferase (EC 2.1.1.13, 2.1.1.14), no gene assigned.
- 5-Methyltetrahydropteroyltri-L-glutamate + Homocysteine → L-Methionine + Tetrahydropteroyltri-L-glutamate in the cytosol. 5-Methyltetrahydropteroyltri-L-glutamate:L-homocysteine (EC 2.1.1.14), no gene assigned.
- H2S + O-Succinyl-L-homoserine → Succinate + H+ + Homocysteine in the cytosol. O-Succinyl-L-homoserine succinate-lyase (adding cysteine) (EC 2.5.1.48, 4.2.99.9, 2.5.1.-), no gene assigned.
- 2-Oxoglutarate + L-Cysteine ⇌ L-Glutamate + Mercaptopyruvate in the cytosol. L-Cysteine:2-oxoglutarate aminotransferase (EC 2.6.1.3, 2.6.1.1), no gene assigned.
- 2-Oxoglutarate + L-Cysteate ⇌ L-Glutamate + 3-Sulfopyruvate in the cytosol. L-Cysteate:2-oxoglutarate aminotransferase (EC 2.6.1.1), no gene assigned.
- L-Glutamate + 3-Sulfinopyruvate → 2-Oxoglutarate + 3-Sulfinoalanine in the cytosol. 3-Sulfino-L-alanine:2-oxoglutarate aminotransferase (EC 2.6.1.1), no gene assigned.
- NADH + H+ + Mercaptopyruvate → NAD + 3-Mercaptolactate in the cytosol. 3-Mercaptolactate:NAD+ oxidoreductase (EC 1.1.1.27), no gene assigned.
- L-Serine ⇌ H2O + Dehydroalanine in the cytosol. L-Serine hydro-lyase (deaminating) (EC 4.3.1.17), no gene assigned.
- Acetyl-CoA + L-Homoserine → CoA + O-Acetyl-L-homoserine in the cytosol. Acetyl-CoA:L-homoserine O-acetyltransferase (EC 2.3.1.31), no gene assigned.
- H2S2O3 + O-Acetyl-L-homoserine + trdrd → Acetate + Sulfite + Homocysteine + trdox in the cytosol. O-Acetyl-L-homoserine acetate-lyase (adding methanethiol) (EC 2.5.1.49), no gene assigned.
- Succinyl-CoA + L-Homoserine → CoA + O-Succinyl-L-homoserine in the cytosol. Succinyl-CoA:L-homoserine O-succinyltransferase (EC 2.3.1.46), no gene assigned.
- H2O + O-Succinyl-L-homoserine → NH3 + Succinate + H+ + 2-Oxobutyrate in the cytosol. O-Succinyl-L-homoserine succinate-lyase (adding cysteine) (EC 2.5.1.48, 4.2.99.9), no gene assigned.